Pathway: Metabolic pathways - Burkholderia thailandensis E444 (part 4 of 10)
KEGG pathway btj01100
Organism: Burkholderia thailandensis E444 (Prokaryotes > Bacteria > Betaproteobacteria > Burkholderia)
Derived from the reference map by orthology, which does not show that the pathway is active here.

Molybdenum cofactor biosynthesis, GTP => molybdenum cofactor (module M00880, complete in this genome)
(4) Molybdopterin <=> Adenylated molybdopterin. ATP + Molybdopterin <=> Diphosphate + Adenylated molybdopterin (R09726, EC 2.7.7.75). Catalysed by molybdopterin adenylyltransferase: BTJ_68.
(5) Adenylated molybdopterin <=> Molybdoenzyme molybdenum cofactor. Adenylated molybdopterin + Molybdate <=> Molybdoenzyme molybdenum cofactor + AMP + H2O (R09735, EC 2.10.1.1). Catalysed by molybdopterin molybdotransferase: BTJ_638, BTJ_99.

GDP-D-Rha4N biosynthesis, Fru-6P => GDP-D-Rha4N (module M01006, complete in this genome)
(1) D-Fructose 6-phosphate <=> D-Mannose 6-phosphate. D-Mannose 6-phosphate <=> D-Fructose 6-phosphate (R00772, EC 5.3.1.8). Catalysed by mannose-1-phosphate guanylyltransferase / mannose-6-phosphate isomerase: BTJ_1941, BTJ_3085, BTJ_4868.
(2) D-Mannose 6-phosphate <=> D-Mannose 1-phosphate (R01818, EC 5.4.2.8). Catalysed by phosphomannomutase / phosphoglucomutase: BTJ_3232.
(3) D-Mannose 1-phosphate <=> GDP-mannose. GTP + D-Mannose 1-phosphate <=> Diphosphate + GDP-mannose (R00885, EC 2.7.7.13). Catalysed by mannose-1-phosphate guanylyltransferase / mannose-6-phosphate isomerase: BTJ_1941, BTJ_3085, BTJ_4868.
(4) GDP-mannose <=> GDP-4-dehydro-6-deoxy-D-mannose. GDP-mannose <=> GDP-4-dehydro-6-deoxy-D-mannose + H2O (R00888, EC 4.2.1.47). Catalysed by GDPmannose 4,6-dehydratase: gmd (BTJ_3092), gmd (BTJ_5014).
(5) GDP-4-dehydro-6-deoxy-D-mannose <=> GDP-4-amino-4,6-dideoxy-alpha-D-mannose. GDP-4-amino-4,6-dideoxy-alpha-D-mannose + 2-Oxoglutarate <=> GDP-4-dehydro-6-deoxy-D-mannose + L-Glutamate (R10460, EC 2.6.1.102). Catalysed by perosamine synthetase: BTJ_3894.

Adenine ribonucleotide biosynthesis, IMP => ADP,ATP (module M00049, complete in this genome)
(1) IMP <=> N6-(1,2-Dicarboxyethyl)-AMP. GTP + IMP + L-Aspartate <=> GDP + Orthophosphate + N6-(1,2-Dicarboxyethyl)-AMP (R01135, EC 6.3.4.4). Catalysed by adenylosuccinate synthase: BTJ_3920, purA (BTJ_681).
(2) N6-(1,2-Dicarboxyethyl)-AMP <=> AMP. N6-(1,2-Dicarboxyethyl)-AMP <=> Fumarate + AMP (R01083, EC 4.3.2.2). Catalysed by adenylosuccinate lyase: purB.
(3) AMP <=> ADP. ATP + AMP <=> 2 ADP (R00127, EC 2.7.4.3). Catalysed by adenylate kinase: adk (BTJ_1684).
(4) ADP <=> ATP. ATP + NDP <=> ADP + Nucleoside triphosphate (R00331, EC 2.7.4.6). Catalysed by nucleoside-diphosphate kinase: BTJ_667.

CMP-KDO biosynthesis, ribulose-5P => CMP-KDO (module M00063, complete in this genome)
(1) D-Ribulose 5-phosphate <=> D-Arabinose 5-phosphate. D-Arabinose 5-phosphate <=> D-Ribulose 5-phosphate (R01530, EC 5.3.1.13). Catalysed by arabinose-5-phosphate isomerase: BTJ_1974, BTJ_3123.
(2) D-Arabinose 5-phosphate <=> 3-Deoxy-D-manno-octulosonate 8-phosphate. 3-Deoxy-D-manno-octulosonate 8-phosphate + Orthophosphate <=> Phosphoenolpyruvate + D-Arabinose 5-phosphate + H2O (R03254, EC 2.5.1.55). Catalysed by 2-dehydro-3-deoxyphosphooctonate aldolase (KDO 8-P synthase): kdsA (BTJ_298), kdsA (BTJ_3121).
(3) 3-Deoxy-D-manno-octulosonate 8-phosphate <=> 3-Deoxy-D-manno-octulosonate. 3-Deoxy-D-manno-octulosonate 8-phosphate + H2O <=> 3-Deoxy-D-manno-octulosonate + Orthophosphate (R03350, EC 3.1.3.45). Catalysed by 3-deoxy-D-manno-octulosonate 8-phosphate phosphatase (KDO 8-P phosphatase): BTJ_1975, BTJ_3122.
(4) 3-Deoxy-D-manno-octulosonate <=> CMP-3-deoxy-D-manno-octulosonate. CTP + 3-Deoxy-D-manno-octulosonate <=> Diphosphate + CMP-3-deoxy-D-manno-octulosonate (R03351, EC 2.7.7.38). Catalysed by 3-deoxy-manno-octulosonate cytidylyltransferase (CMP-KDO synthetase): kdsB (BTJ_1683).

Entner-Doudoroff pathway, glucose-6P => glyceraldehyde-3P + pyruvate (module M00008, complete in this genome)
(1) beta-D-Glucose 6-phosphate <=> D-Glucono-1,5-lactone 6-phosphate. Reaction R02736 (zwf), as in step 1 of module M00004.
(2) D-Glucono-1,5-lactone 6-phosphate <=> 6-Phospho-D-gluconate. Reaction R02035 (BTJ_3313, BTJ_1437), as in step 2 of module M00004.
(3) 6-Phospho-D-gluconate <=> 2-Dehydro-3-deoxy-6-phospho-D-gluconate. 6-Phospho-D-gluconate <=> 2-Dehydro-3-deoxy-6-phospho-D-gluconate + H2O (R02036, EC 4.2.1.12). Catalysed by phosphogluconate dehydratase: edd (BTJ_2980).
(4) 2-Dehydro-3-deoxy-6-phospho-D-gluconate <=> D-Glyceraldehyde 3-phosphate + Pyruvate (R05605, EC 4.1.2.14). Catalysed by 2-dehydro-3-deoxyphosphogluconate aldolase / (4S)-4-hydroxy-2-oxoglutarate aldolase: eda (BTJ_2981).

Assimilatory sulfate reduction, sulfate => H2S (module M00176, complete in this genome)
(1) Sulfate <=> Adenylyl sulfate. ATP + Sulfate <=> Diphosphate + Adenylyl sulfate (R00529, EC 2.7.7.4). Catalysed by sulfate adenylyltransferase subunit 1: cysN (BTJ_1605); sulfate adenylyltransferase subunit 2: cysD (BTJ_1606), BTJ_412.
(2) Adenylyl sulfate <=> 3'-Phosphoadenylyl sulfate. ATP + Adenylyl sulfate <=> ADP + 3'-Phosphoadenylyl sulfate (R00509, EC 2.7.1.25). Catalysed by adenylylsulfate kinase: cysC (BTJ_214), cysC (BTJ_396), cysC (BTJ_4775).
(3) 3'-Phosphoadenylyl sulfate <=> Sulfite. Thioredoxin + 3'-Phosphoadenylyl sulfate <=> Thioredoxin disulfide + Sulfite + Adenosine 3',5'-bisphosphate (R02021, EC 1.8.4.8). Catalysed by phosphoadenosine phosphosulfate reductase: BTJ_1607.
(4) Sulfite <=> Hydrogen sulfide. Hydrogen sulfide + 3 NADP+ + 3 H2O <=> Sulfite + 3 NADPH + 3 H+ (R00858, EC 1.8.1.2). Catalysed by sulfite reductase (NADPH) flavoprotein alpha-component: BTJ_5220, BTJ_5437; sulfite reductase (NADPH) hemoprotein beta-component: BTJ_1609.

Glycine cleavage system (module M00621, complete in this genome)
(1) Glycine + Lipoylprotein <=> [Protein]-S8-aminomethyldihydrolipoyllysine + CO2 (R03425, EC 1.4.4.2). Catalysed by glycine cleavage system P protein (glycine dehydrogenase): gcvP (BTJ_2510).
(2) [Protein]-S8-aminomethyldihydrolipoyllysine + Tetrahydrofolate <=> Dihydrolipoylprotein + 5,10-Methylenetetrahydrofolate + Ammonia (R04125, EC 2.1.2.10). Catalysed by glycine cleavage system T protein (aminomethyltransferase): gcvT (BTJ_2508).
(3) Dihydrolipoylprotein <=> Lipoylprotein. Dihydrolipoylprotein + NAD+ <=> Lipoylprotein + NADH + H+ (R03815, EC 1.8.1.4). Catalysed by dihydrolipoyl dehydrogenase: lpdA.
(4) From the substrate of step 2: Glycine + Tetrahydrofolate <=> Ammonia + 5,10-Methylenetetrahydrofolate. Glycine + Tetrahydrofolate + NAD+ <=> 5,10-Methylenetetrahydrofolate + Ammonia + CO2 + NADH + H+ (R01221, EC 1.4.1.27). Catalysed by glycine cleavage system P protein (glycine dehydrogenase): gcvP; dihydrolipoyl dehydrogenase: lpdA; glycine cleavage system T protein (aminomethyltransferase): gcvT; glycine cleavage system H protein: gcvH (BTJ_2509).

Catechol ortho-cleavage, catechol => 3-oxoadipate (module M00568, complete in this genome)
(1) Catechol <=> cis,cis-Muconate. Catechol + Oxygen <=> cis,cis-Muconate (R00817, EC 1.13.11.1). Catalysed by catechol 1,2-dioxygenase: catA (BTJ_4807).
(2) cis,cis-Muconate <=> (S)-5-Oxo-2,5-dihydrofuran-2-acetate (R06989, EC 5.5.1.1). Catalysed by muconate cycloisomerase: catB (BTJ_4808).
(3) (S)-5-Oxo-2,5-dihydrofuran-2-acetate <=> 2-Oxo-2,3-dihydrofuran-5-acetate (R06990, EC 5.3.3.4). Catalysed by muconolactone D-isomerase: catC (BTJ_4806).
(4) 2-Oxo-2,3-dihydrofuran-5-acetate <=> 3-Oxoadipate. 2-Oxo-2,3-dihydrofuran-5-acetate + H2O <=> 3-Oxoadipate (R02991, EC 3.1.1.24). Catalysed by 3-oxoadipate enol-lactonase: pcaD (BTJ_4370).

Leucine biosynthesis, 2-oxoisovalerate => 2-oxoisocaproate (module M00432, complete in this genome)
(1) 3-Methyl-2-oxobutanoic acid + Acetyl-CoA <=> alpha-Isopropylmalate. alpha-Isopropylmalate + CoA <=> Acetyl-CoA + 3-Methyl-2-oxobutanoic acid + H2O (R01213, EC 2.3.3.13). Catalysed by 2-isopropylmalate synthase: leuA (BTJ_1358), leuA (BTJ_2005).
(2) alpha-Isopropylmalate => (2R,3S)-3-Isopropylmalate. alpha-Isopropylmalate <=> 2-Isopropylmaleate + H2O (R03968, EC 4.2.1.33). Catalysed by 3-isopropylmalate/(R)-2-methylmalate dehydratase large subunit: leuC (BTJ_4995); 3-isopropylmalate/(R)-2-methylmalate dehydratase small subunit: leuD (BTJ_4997). Then: (2R,3S)-3-Isopropylmalate <=> 2-Isopropylmaleate + H2O (R04001, EC 4.2.1.33). Catalysed by 3-isopropylmalate/(R)-2-methylmalate dehydratase large subunit: leuC; 3-isopropylmalate/(R)-2-methylmalate dehydratase small subunit: leuD.
(3) (2R,3S)-3-Isopropylmalate <=> 4-Methyl-2-oxopentanoate. (2R,3S)-3-Isopropylmalate + NAD+ <=> (2S)-2-Isopropyl-3-oxosuccinate + NADH + H+ (R04426, EC 1.1.1.85). Catalysed by 3-isopropylmalate dehydrogenase: leuB (BTJ_4998). Then: 4-Methyl-2-oxopentanoate + CO2 <=> (2S)-2-Isopropyl-3-oxosuccinate (R01652). Non-enzymatic.

Fatty acid biosynthesis, initiation (module M00082, complete in this genome)
(1) Acetyl-CoA <=> Malonyl-CoA. ATP + Acetyl-CoA + HCO3- <=> ADP + Orthophosphate + Malonyl-CoA (R00742, EC 6.4.1.2). Catalysed by acetyl-CoA carboxylase, biotin carboxylase subunit: accC (BTJ_2928); acetyl-CoA carboxylase carboxyl transferase subunit alpha: accA (BTJ_3594), accA (BTJ_387); acetyl-CoA carboxylase carboxyl transferase subunit beta: accD (BTJ_5006); acetyl-CoA carboxylase biotin carboxyl carrier protein: accB (BTJ_2929).
(2) Malonyl-CoA <=> Malonyl-[acyl-carrier protein]. Malonyl-CoA + Acyl-carrier protein <=> CoA + Malonyl-[acyl-carrier protein] (R01626, EC 2.3.1.39). Catalysed by [acyl-carrier-protein] S-malonyltransferase: fabD (BTJ_114), mdcH (BTJ_1211).
(3) From the substrate of step 1: Acetyl-CoA <=> Acetyl-[acyl-carrier protein]. Reaction R01624. No gene is listed for this step.
(4) Acetyl-[acyl-carrier protein] + Malonyl-[acyl-carrier protein] <=> Acetoacetyl-[acp]. Reaction R04355 (fabF), as in step 1 of module M00083.
Alternative to steps 3-4: Acetyl-CoA + Malonyl-[acyl-carrier protein] <=> Acetoacetyl-[acp]. Acetyl-CoA + Malonyl-[acyl-carrier protein] <=> Acetoacetyl-[acp] + CoA + CO2 (R10707, EC 2.3.1.180). Catalysed by 3-oxoacyl-[acyl-carrier-protein] synthase III: fabH (BTJ_113), pqsD (BTJ_3846).

dTDP-L-Rha biosynthesis, Glc-1P => dTDP-L-Rha (module M00793, complete in this genome)
(1) D-Glucose 1-phosphate <=> dTDP-glucose. dTTP + D-Glucose 1-phosphate <=> Diphosphate + dTDP-glucose (R02328, EC 2.7.7.24). Catalysed by glucose-1-phosphate thymidylyltransferase: rfbA (BTJ_3213).
(2) dTDP-glucose <=> dTDP-4-oxo-6-deoxy-D-glucose. dTDP-glucose <=> dTDP-4-oxo-6-deoxy-D-glucose + H2O (R06513, EC 4.2.1.46). Catalysed by dTDP-glucose 4,6-dehydratase: rfbB (BTJ_3212).
(3) dTDP-4-oxo-6-deoxy-D-glucose <=> dTDP-4-dehydro-beta-L-rhamnose (R06514, EC 5.1.3.13). Catalysed by dTDP-4-dehydrorhamnose 3,5-epimerase: rfbC (BTJ_3214).
(4) dTDP-4-dehydro-beta-L-rhamnose <=> dTDP-L-rhamnose. dTDP-L-rhamnose + NADP+ <=> dTDP-4-dehydro-beta-L-rhamnose + NADPH + H+ (R02777, EC 1.1.1.133). Catalysed by dTDP-4-dehydrorhamnose reductase: rfbD (BTJ_3215).

Glycogen biosynthesis, glucose-1P => glycogen/starch (module M00854, complete in this genome)
(1) D-Glucose 1-phosphate <=> UDP-glucose. UTP + D-Glucose 1-phosphate <=> Diphosphate + UDP-glucose (R00289, EC 2.7.7.9). Catalysed by UTP--glucose-1-phosphate uridylyltransferase: galU (BTJ_1062), galU (BTJ_3124), galU (BTJ_5021).
(2) UDP-glucose <=> Amylose. UDP-glucose + Amylose <=> UDP + Amylose (R00292, EC 2.4.1.11). Catalysed by glycogen synthase: BTJ_4878.
(3) From the substrate of step 1: D-Glucose 1-phosphate <=> ADP-glucose. Reaction R00948. No gene is listed for this step.
(4) ADP-glucose <=> Amylose. ADP-glucose + Amylose <=> ADP + Amylose (R02421, EC 2.4.1.21). Catalysed by starch synthase: glgA (BTJ_5266).
(5) Amylose <=> Starch (R02110, EC 2.4.1.18). Catalysed by 1,4-alpha-glucan branching enzyme: glgB (BTJ_5265).

Lipoic acid biosynthesis, plants and bacteria, octanoyl-ACP => dihydrolipoyl-E2/H (module M00881, complete in this genome)
(1) Octanoyl-[acp] <=> [Lipoyl-carrier protein E2]-N6-octanoyl-L-lysine. Octanoyl-[acp] + Lipoyl-carrier protein E2 <=> [Lipoyl-carrier protein E2]-N6-octanoyl-L-lysine + Acyl-carrier protein (R12427, EC 2.3.1.181). Catalysed by lipoyl(octanoyl) transferase: lipB (BTJ_2079).
(2) [Lipoyl-carrier protein E2]-N6-octanoyl-L-lysine <=> Enzyme N6-(dihydrolipoyl)lysine. [Lipoyl-carrier protein E2]-N6-octanoyl-L-lysine + [Fe-S] cluster scaffold protein carrying a [4Fe-4S]2+ cluster + 2 S-Adenosyl-L-methionine + 2 Reduced [2Fe-2S] ferredoxin + 8 H+ <=> Enzyme N6-(dihydrolipoyl)lysine + [Fe-S] cluster scaffold protein + 2 Hydrogen sulfide + 4 Fe2+ + 2 L-Methionine + 2 5'-Deoxyadenosine + 2 Oxidized [2Fe-2S] ferredoxin (R12423, EC 2.8.1.8). Catalysed by lipoyl synthase: lipA (BTJ_2078).
(3) From the substrate of step 1: Octanoyl-[acp] <=> [Glycine cleavage system H]-N6-octanoyl-L-lysine. Octanoyl-[acp] + Glycine cleavage system H <=> [Glycine cleavage system H]-N6-octanoyl-L-lysine + Acyl-carrier protein (R12428, EC 2.3.1.181). Catalysed by lipoyl(octanoyl) transferase: lipB.
(4) [Glycine cleavage system H]-N6-octanoyl-L-lysine <=> Dihydrolipoylprotein. [Glycine cleavage system H]-N6-octanoyl-L-lysine + [Fe-S] cluster scaffold protein carrying a [4Fe-4S]2+ cluster + 2 S-Adenosyl-L-methionine + 2 Reduced [2Fe-2S] ferredoxin + 8 H+ <=> Dihydrolipoylprotein + [Fe-S] cluster scaffold protein + 2 Hydrogen sulfide + 4 Fe2+ + 2 L-Methionine + 2 5'-Deoxyadenosine + 2 Oxidized [2Fe-2S] ferredoxin (R12424, EC 2.8.1.8). Catalysed by lipoyl synthase: lipA.

Hydroxyproline degradation, trans-4-hydroxy-L-proline => 2-oxoglutarate (module M00948, complete in this genome)
(1) Hydroxyproline <=> cis-4-Hydroxy-D-proline (R03296, EC 5.1.1.8). Catalysed by 4-hydroxyproline epimerase: BTJ_3999.
(2) cis-4-Hydroxy-D-proline <=> 1-Pyrroline-4-hydroxy-2-carboxylate. cis-4-Hydroxy-D-proline + Acceptor <=> 1-Pyrroline-4-hydroxy-2-carboxylate + Reduced acceptor (R11428, EC 1.5.99.-). Catalysed by D-hydroxyproline dehydrogenase subunit beta: BTJ_3998; D-hydroxyproline dehydrogenase subunit alpha: BTJ_3996; D-hydroxyproline dehydrogenase subunit gamma: BTJ_3997.
(3) 1-Pyrroline-4-hydroxy-2-carboxylate <=> 2,5-Dioxopentanoate. 1-Pyrroline-4-hydroxy-2-carboxylate + H2O <=> 2,5-Dioxopentanoate + Ammonia (R02280, EC 3.5.4.22). Catalysed by 1-pyrroline-4-hydroxy-2-carboxylate deaminase: BTJ_4000.
(4) 2,5-Dioxopentanoate <=> 2-Oxoglutarate. 2,5-Dioxopentanoate + NADP+ + H2O <=> 2-Oxoglutarate + NADPH + H+ (R00264, EC 1.2.1.26, 1.2.1.3). Catalysed by aldehyde dehydrogenase (NAD+): BTJ_1546, BTJ_707; 2,5-dioxopentanoate dehydrogenase: BTJ_2274, BTJ_3544, BTJ_4002, BTJ_4359.

Thiamine salvage pathway, HMP/HET => TMP (module M00899, complete in this genome)
(1) 5-(2-Hydroxyethyl)-4-methylthiazole <=> 4-Methyl-5-(2-phosphooxyethyl)thiazole. ATP + 5-(2-Hydroxyethyl)-4-methylthiazole <=> ADP + 4-Methyl-5-(2-phosphooxyethyl)thiazole (R04448, EC 2.7.1.50). Catalysed by hydroxyethylthiazole kinase: BTJ_5538.
(2) New starting compound: 4-Amino-5-hydroxymethyl-2-methylpyrimidine <=> 4-Amino-2-methyl-5-(phosphooxymethyl)pyrimidine. ATP + 4-Amino-5-hydroxymethyl-2-methylpyrimidine <=> ADP + 4-Amino-2-methyl-5-(phosphooxymethyl)pyrimidine (R03471, EC 2.7.1.49). Catalysed by hydroxymethylpyrimidine/phosphomethylpyrimidine kinase: BTJ_3202, thiD (BTJ_450), thiD (BTJ_5572).
(3) 4-Amino-2-methyl-5-(phosphooxymethyl)pyrimidine <=> 4-Amino-5-hydroxymethyl-2-methylpyrimidine diphosphate. ATP + 4-Amino-2-methyl-5-(phosphooxymethyl)pyrimidine <=> ADP + 4-Amino-5-hydroxymethyl-2-methylpyrimidine diphosphate (R04509, EC 2.7.4.7). Catalysed by hydroxymethylpyrimidine/phosphomethylpyrimidine kinase: BTJ_3202, thiD.
(4) 4-Amino-5-hydroxymethyl-2-methylpyrimidine diphosphate + 4-Methyl-5-(2-phosphooxyethyl)thiazole <=> Thiamin monophosphate. 4-Amino-5-hydroxymethyl-2-methylpyrimidine diphosphate + 4-Methyl-5-(2-phosphooxyethyl)thiazole <=> Diphosphate + Thiamin monophosphate (R03223, EC 2.5.1.3). Catalysed by thiamine-phosphate pyrophosphorylase: thiE (BTJ_2757), BTJ_4910.

UDP-MurNAc biosynthesis, anhMurNAc => UDP-MurNAc (module M00996, complete in this genome)
(1) 1,6-Anhydro-N-acetyl-beta-muramate <=> N-Acetylmuramic acid 6-phosphate. ATP + 1,6-Anhydro-N-acetyl-beta-muramate + H2O <=> ADP + N-Acetylmuramic acid 6-phosphate (R12755, EC 2.7.1.170). Catalysed by anhydro-N-acetylmuramic acid kinase: anmK (BTJ_3002).
(2) N-Acetylmuramic acid 6-phosphate <=> N-Acetylmuramate. N-Acetylmuramic acid 6-phosphate + H2O <=> N-Acetylmuramate + Orthophosphate (R11785, EC 3.1.3.105). Catalysed by N-acetyl-D-muramate 6-phosphate phosphatase: gph (BTJ_25).
(3) N-Acetylmuramate <=> N-Acetylmuramic acid alpha-1-phosphate. N-Acetylmuramate + ATP <=> N-Acetylmuramic acid alpha-1-phosphate + ADP (R11024, EC 2.7.1.221). Catalysed by N-acetylmuramate 1-kinase: BTJ_1890.
(4) N-Acetylmuramic acid alpha-1-phosphate <=> UDP-N-acetylmuramate. N-Acetylmuramic acid alpha-1-phosphate + UTP <=> UDP-N-acetylmuramate + Diphosphate (R11025, EC 2.7.7.99). Catalysed by N-acetyl-alpha-D-muramate 1-phosphate uridylyltransferase: BTJ_1891.

Serine biosynthesis, glycerate-3P => serine (module M00020, complete in this genome)
(1) 3-Phospho-D-glycerate <=> 3-Phosphonooxypyruvate. 3-Phospho-D-glycerate + NAD+ <=> 3-Phosphonooxypyruvate + NADH + H+ (R01513, EC 1.1.1.95). Catalysed by D-3-phosphoglycerate dehydrogenase / 2-oxoglutarate reductase: BTJ_1300, BTJ_2528, BTJ_5315.
(2) 3-Phosphonooxypyruvate <=> O-Phospho-L-serine. O-Phospho-L-serine + 2-Oxoglutarate <=> 3-Phosphonooxypyruvate + L-Glutamate (R04173, EC 2.6.1.52). Catalysed by phosphoserine aminotransferase: serC (BTJ_30), serC (BTJ_410).
(3) O-Phospho-L-serine <=> L-Serine. O-Phospho-L-serine + H2O <=> L-Serine + Orthophosphate (R00582, EC 3.1.3.3). Catalysed by phosphoserine phosphatase: BTJ_4476, serB (BTJ_700).

Phenylalanine biosynthesis, chorismate => phenylpyruvate => phenylalanine (module M00024, complete in this genome)
(1) Chorismate <=> Prephenate (R01715, EC 5.4.99.5). Catalysed by chorismate mutase: BTJ_3362; chorismate mutase / prephenate dehydratase: pheA (BTJ_31).
(2) Prephenate <=> Phenylpyruvate. Prephenate <=> Phenylpyruvate + H2O + CO2 (R01373, EC 4.2.1.51, 4.2.1.91). Catalysed by cyclohexadienyl dehydratase: pheC (BTJ_2465); chorismate mutase / prephenate dehydratase: pheA.
(3) Phenylpyruvate <=> L-Phenylalanine. L-Phenylalanine + 2-Oxoglutarate <=> Phenylpyruvate + L-Glutamate (R00694, EC 2.6.1.57, 2.6.1.9). Catalysed by histidinol-phosphate aminotransferase: hisC; aromatic-amino-acid transaminase: tyrB, BTJ_3967.

Proline biosynthesis, glutamate => proline (module M00015, complete in this genome)
(1) L-Glutamate <=> L-Glutamyl 5-phosphate. ATP + L-Glutamate <=> ADP + L-Glutamyl 5-phosphate (R00239, EC 2.7.2.11). Catalysed by glutamate 5-kinase: proB (BTJ_2910).
(2) L-Glutamyl 5-phosphate <=> L-Glutamate 5-semialdehyde. L-Glutamate 5-semialdehyde + Orthophosphate + NADP+ <=> L-Glutamyl 5-phosphate + NADPH + H+ (R03313, EC 1.2.1.41). Catalysed by glutamate-5-semialdehyde dehydrogenase: proA (BTJ_2977).
(3) L-Glutamate 5-semialdehyde <=> (S)-1-Pyrroline-5-carboxylate. L-Glutamate 5-semialdehyde <=> (S)-1-Pyrroline-5-carboxylate + H2O (R03314). Non-enzymatic.
(4) (S)-1-Pyrroline-5-carboxylate <=> L-Proline. L-Proline + NADP+ <=> (S)-1-Pyrroline-5-carboxylate + NADPH + H+ (R01251, EC 1.5.1.2). Catalysed by pyrroline-5-carboxylate reductase: proC (BTJ_3049).

Acylglycerol degradation (module M00098, complete in this genome)
(1) Triacylglycerol <=> 1,2-Diacyl-sn-glycerol. Triacylglycerol + H2O <=> 1,2-Diacyl-sn-glycerol + Fatty acid (R02250, EC 3.1.1.3). Catalysed by triacylglycerol lipase: lip (BTJ_4285), lip (BTJ_4963).
(2) 1,2-Diacyl-sn-glycerol <=> 1-Acylglycerol. 1,2-Diacyl-sn-glycerol + H2O <=> 1-Acylglycerol + Fatty acid (R02687, EC 3.1.1.3). Catalysed by triacylglycerol lipase: lip.
(3) 1-Acylglycerol <=> Glycerol. 1-Acylglycerol + H2O <=> Glycerol + Fatty acid (R01351, EC 3.1.1.23). Catalysed by acylglycerol lipase: BTJ_45.

Betaine biosynthesis, choline => betaine (module M00555, complete in this genome)
(1) Choline <=> Betaine aldehyde. Choline + Acceptor <=> Betaine aldehyde + Reduced acceptor (R01025, EC 1.1.99.1). Catalysed by choline dehydrogenase: betA (BTJ_5342).
(2) Betaine aldehyde <=> Betaine. Betaine aldehyde + NAD+ + H2O <=> Betaine + NADH + 2 H+ (R02565, EC 1.2.1.8). Catalysed by betaine-aldehyde dehydrogenase: BTJ_4105, betB (BTJ_5343). Alternatively: Betaine aldehyde + NADP+ + H2O <=> Betaine + NADPH + 2 H+ (R02566, EC 1.2.1.8). Catalysed by betaine-aldehyde dehydrogenase: BTJ_4105, betB.

Assimilatory nitrate reduction, nitrate => ammonia (module M00531, complete in this genome)
(1) Nitrate <=> Nitrite. Nitrite + Acceptor + H2O <=> Nitrate + Reduced acceptor (R00798, EC 1.7.99.-). Catalysed by nitrate reductase / nitrite oxidoreductase, alpha subunit: BTJ_259, BTJ_5516; nitrate reductase / nitrite oxidoreductase, beta subunit: narH (BTJ_258), narH (BTJ_5517); assimilatory nitrate reductase catalytic subunit: BTJ_2002; nitrate reductase gamma subunit: narI (BTJ_256), narI (BTJ_5519).
(2) Nitrite <=> Ammonia. Ammonia + 3 NAD+ + 2 H2O <=> Nitrite + 3 NADH + 3 H+ (R00787, EC 1.7.1.15, 1.7.1.4). Catalysed by nitrite reductase (NADH) large subunit: nirB (BTJ_5435); nitrite reductase (NADH) small subunit: nirD (BTJ_5436); nitrite reductase [NAD(P)H] small subunit: nirD (BTJ_2001); nitrite reductase [NAD(P)H] large subunit: nirB (BTJ_2000). Alternatively: Ammonia + 3 NADP+ + 2 H2O <=> Nitrite + 3 NADPH + 3 H+ (R00789, EC 1.7.1.4). Catalysed by nitrite reductase [NAD(P)H] small subunit: nirD; nitrite reductase [NAD(P)H] large subunit: nirB.

Phosphatidylcholine (PC) biosynthesis, PE => PC (module M00091, complete in this genome)
(1) Phosphatidylethanolamine <=> Phosphatidyl-N-methylethanolamine. S-Adenosyl-L-methionine + Phosphatidylethanolamine <=> S-Adenosyl-L-homocysteine + Phosphatidyl-N-methylethanolamine (R02056, EC 2.1.1.17). Catalysed by phosphatidylethanolamine/phosphatidyl-N-methylethanolamine N-methyltransferase: BTJ_11.
(2) Phosphatidyl-N-methylethanolamine <=> Phosphatidyl-N-dimethylethanolamine. S-Adenosyl-L-methionine + Phosphatidyl-N-methylethanolamine <=> S-Adenosyl-L-homocysteine + Phosphatidyl-N-dimethylethanolamine (R03424, EC 2.1.1.71). Catalysed by phosphatidylethanolamine/phosphatidyl-N-methylethanolamine N-methyltransferase: BTJ_11.
(3) Phosphatidyl-N-dimethylethanolamine <=> Phosphatidylcholine. S-Adenosyl-L-methionine + Phosphatidyl-N-dimethylethanolamine <=> S-Adenosyl-L-homocysteine + Phosphatidylcholine (R01320, EC 2.1.1.71). Catalysed by phosphatidylethanolamine/phosphatidyl-N-methylethanolamine N-methyltransferase: BTJ_11.

Phosphatidylethanolamine (PE) biosynthesis, PA => PS => PE (module M00093, complete in this genome)
(1) Phosphatidate <=> CDP-diacylglycerol. CTP + Phosphatidate <=> Diphosphate + CDP-diacylglycerol (R01799, EC 2.7.7.41). Catalysed by phosphatidate cytidylyltransferase: BTJ_477.
(2) CDP-diacylglycerol <=> Phosphatidylserine. CDP-diacylglycerol + L-Serine <=> CMP + Phosphatidylserine (R01800, EC 2.7.8.8). Catalysed by CDP-diacylglycerol---serine O-phosphatidyltransferase: pssA (BTJ_1359).
(3) Phosphatidylserine <=> Phosphatidylethanolamine. Phosphatidylserine <=> Phosphatidylethanolamine + CO2 (R02055, EC 4.1.1.65). Catalysed by phosphatidylserine decarboxylase: BTJ_1360.

Arginine biosynthesis, ornithine => arginine (module M00844, complete in this genome)
(1) Carbamoyl phosphate + L-Ornithine <=> L-Citrulline. Carbamoyl phosphate + L-Ornithine <=> Orthophosphate + L-Citrulline (R01398, EC 2.1.3.3). Catalysed by ornithine carbamoyltransferase: argF (BTJ_1690), argF (BTJ_821).
(2) L-Citrulline + L-Aspartate <=> N-(L-Arginino)succinate. ATP + L-Citrulline + L-Aspartate <=> AMP + Diphosphate + N-(L-Arginino)succinate (R01954, EC 6.3.4.5). Catalysed by argininosuccinate synthase: argG (BTJ_2183).
(3) N-(L-Arginino)succinate <=> L-Arginine + Fumarate. N-(L-Arginino)succinate <=> Fumarate + L-Arginine (R01086, EC 4.3.2.1). Catalysed by argininosuccinate lyase: argH (BTJ_1560), BTJ_415.

GDP-6-deoxy-Tal biosynthesis, GDP-Man => GDP-6-deoxy-Tal (module M01019, complete in this genome)
(1) GDP-mannose <=> GDP-4-dehydro-6-deoxy-D-mannose. Reaction R00888 (gmd), as in step 4 of module M01006.
(2) GDP-4-dehydro-6-deoxy-D-mannose <=> GDP-6-deoxy-D-talose. GDP-6-deoxy-D-talose + NAD+ <=> GDP-4-dehydro-6-deoxy-D-mannose + NADH + H+ (R03396, EC 1.1.1.135). Catalysed by GDP-6-deoxy-D-talose 4-dehydrogenase: BTJ_3093, BTJ_5012. Alternatively: GDP-6-deoxy-D-talose + NADP+ <=> GDP-4-dehydro-6-deoxy-D-mannose + NADPH + H+ (R03398, EC 1.1.1.135). Catalysed by GDP-6-deoxy-D-talose 4-dehydrogenase: BTJ_3093, BTJ_5012.

Glutathione biosynthesis, glutamate => glutathione (module M00118, complete in this genome)
(1) L-Glutamate <=> gamma-L-Glutamyl-L-cysteine. ATP + L-Glutamate + L-Cysteine <=> ADP + Orthophosphate + gamma-L-Glutamyl-L-cysteine (R00894, EC 6.3.2.2). Catalysed by glutamate---cysteine ligase: gshA (BTJ_2056), gshA (BTJ_2340); glutamate---cysteine ligase / carboxylate-amine ligase: ybdK (BTJ_2425).
(2) gamma-L-Glutamyl-L-cysteine <=> Glutathione. ATP + gamma-L-Glutamyl-L-cysteine + Glycine <=> ADP + Orthophosphate + Glutathione (R00497, EC 6.3.2.3). Catalysed by glutathione synthase: gshB (BTJ_2055).

Anthranilate degradation, anthranilate => catechol (module M00637, complete in this genome)
(1) Anthranilate <=> Catechol. Anthranilate + Oxygen + NADH + H+ <=> Catechol + Ammonia + CO2 + NAD+ (R00823, EC 1.14.12.1). Catalysed by anthranilate 1,2-dioxygenase large subunit: BTJ_4811; anthranilate 1,2-dioxygenase small subunit: BTJ_4812; anthranilate 1,2-dioxygenase ferredoxin component: ndoA (BTJ_4813); anthranilate 1,2-dioxygenase ferredoxin reductase component: BTJ_4814. Alternatively: Anthranilate + Oxygen + NADPH + H+ <=> Catechol + Ammonia + CO2 + NADP+ (R00825, EC 1.14.12.1). Catalysed by anthranilate 1,2-dioxygenase large subunit: BTJ_4811; anthranilate 1,2-dioxygenase small subunit: BTJ_4812; anthranilate 1,2-dioxygenase ferredoxin component: ndoA; anthranilate 1,2-dioxygenase ferredoxin reductase component: BTJ_4814.

Phosphate acetyltransferase-acetate kinase pathway, acetyl-CoA => acetate (module M00579, complete in this genome)
(1) Acetyl-CoA <=> Acetyl phosphate. Acetyl-CoA + Orthophosphate <=> CoA + Acetyl phosphate (R00230, EC 2.3.1.8). Catalysed by phosphate acetyltransferase: BTJ_4744.
(2) Acetyl phosphate <=> Acetate. ATP + Acetate <=> ADP + Acetyl phosphate (R00315, EC 2.7.2.1). Catalysed by acetate kinase: ackA (BTJ_4743).

Proline degradation, proline => glutamate (module M00970, complete in this genome)
(1) L-Proline <=> (S)-1-Pyrroline-5-carboxylate. L-Proline + Quinone <=> (S)-1-Pyrroline-5-carboxylate + Hydroquinone (R01253, EC 1.5.5.2). Catalysed by proline dehydrogenase: BTJ_3127; RHH-type transcriptional regulator, proline utilization regulon repressor / proline dehydrogenase / delta 1-pyrroline-5-carboxylate dehydrogenase: putA (BTJ_2469).
(2) (S)-1-Pyrroline-5-carboxylate <=> L-Glutamate 5-semialdehyde. L-Glutamate 5-semialdehyde <=> (S)-1-Pyrroline-5-carboxylate + H2O (R03314). Non-enzymatic.
(3) L-Glutamate 5-semialdehyde <=> L-Glutamate. L-Glutamate 5-semialdehyde + NADP+ + H2O <=> L-Glutamate + NADPH + H+ (R13148, EC 1.2.1.88). Catalysed by RHH-type transcriptional regulator, proline utilization regulon repressor / proline dehydrogenase / delta 1-pyrroline-5-carboxylate dehydrogenase: putA.

Cobalamin biosynthesis, anaerobic, uroporphyrinogen III => sirohydrochlorin => cobyrinate a,c-diamide (module M00924, partly present)
(1) Uroporphyrinogen III <=> Precorrin 2. 2 S-Adenosyl-L-methionine + Uroporphyrinogen III <=> 2 S-Adenosyl-L-homocysteine + Precorrin 2 (R03194, EC 2.1.1.107). Catalysed by uroporphyrin-III C-methyltransferase: cobA (BTJ_1604), cobA (BTJ_5433); uroporphyrinogen III methyltransferase / synthase: BTJ_1550.
(2) Precorrin 2 <=> Sirohydrochlorin. Reaction R03947. No gene is listed for this step.
(3) Sirohydrochlorin <=> Cobalt-sirohydrochlorin. Sirohydrochlorin + Cobalt ion <=> Cobalt-sirohydrochlorin + 2 H+ (R05807, EC 4.99.1.3). Catalysed by sirohydrochlorin cobaltochelatase: BTJ_1603.
(4) Cobalt-sirohydrochlorin <=> Cobalt-factor III. Cobalt-sirohydrochlorin + S-Adenosyl-L-methionine <=> Cobalt-factor III + S-Adenosyl-L-homocysteine (R05808, EC 2.1.1.151). Catalysed by precorrin-2/cobalt-factor-2 C20-methyltransferase: cobI (BTJ_836).
(5) Cobalt-factor III <=> Cobalt-precorrin 4. S-Adenosyl-L-methionine + Cobalt-factor III + Reduced acceptor <=> S-Adenosyl-L-homocysteine + Cobalt-precorrin 4 + Acceptor (R11580, EC 2.1.1.272). Catalysed by cobalt-precorrin 5A hydrolase / cobalt-factor III methyltransferase / precorrin-3B C17-methyltransferase: cobJ (BTJ_837).
(6) Cobalt-precorrin 4 <=> Cobalt-precorrin 5A. Cobalt-precorrin 4 + S-Adenosyl-L-methionine <=> Cobalt-precorrin 5A + S-Adenosyl-L-homocysteine (R05810, EC 2.1.1.271). Catalysed by precorrin-4/cobalt-precorrin-4 C11-methyltransferase: cobM (BTJ_830).
(7) Cobalt-precorrin 5A <=> Cobalt-precorrin 5B. Cobalt-precorrin 5A + H2O <=> Cobalt-precorrin 5B + Acetaldehyde (R07772, EC 3.7.1.12). Catalysed by cobalt-precorrin 5A hydrolase: BTJ_847; cobalt-precorrin 5A hydrolase / cobalt-factor III methyltransferase / precorrin-3B C17-methyltransferase: cobJ.
(8) Cobalt-precorrin 5B <=> Cobalt-precorrin 6. Cobalt-precorrin 5B + S-Adenosyl-L-methionine <=> Cobalt-precorrin 6 + S-Adenosyl-L-homocysteine (R07773, EC 2.1.1.195). Catalysed by cobalt-precorrin-5B (C1)-methyltransferase: cbiD (BTJ_832).
(9) Cobalt-precorrin 6 <=> Cobalt-dihydro-precorrin 6. Cobalt-precorrin 6 + NADH + H+ <=> Cobalt-dihydro-precorrin 6 + NAD+ (R05812, EC 1.3.1.106). Catalysed by precorrin-6A/cobalt-precorrin-6A reductase: BTJ_831.
(10) Cobalt-dihydro-precorrin 6 <=> Cobalt-precorrin 7. Cobalt-dihydro-precorrin 6 + S-Adenosyl-L-methionine <=> Cobalt-precorrin 7 + S-Adenosyl-L-homocysteine + CO2 (R07774, EC 2.1.1.196). Catalysed by precorrin-6B C5,15-methyltransferase / cobalt-precorrin-6B C5,C15-methyltransferase: cbiT (BTJ_833).
(11) Cobalt-precorrin 7 <=> Cobalt-precorrin 8. Cobalt-precorrin 7 + S-Adenosyl-L-methionine <=> Cobalt-precorrin 8 + S-Adenosyl-L-homocysteine (R07775, EC 2.1.1.289). Catalysed by precorrin-6B C5,15-methyltransferase / cobalt-precorrin-6B C5,C15-methyltransferase: cbiT.
(12) Cobalt-precorrin 8 <=> Cobyrinate (R05814, EC 5.4.99.60). Catalysed by precorrin-8X/cobalt-precorrin-8 methylmutase: BTJ_835.
(13) Cobyrinate <=> Cob(II)yrinate a,c diamide. Cobyrinate + 2 L-Glutamine + 2 ATP + 2 H2O <=> Cob(II)yrinate a,c diamide + 2 L-Glutamate + 2 ADP + 2 Orthophosphate (R05815, EC 6.3.5.11). Catalysed by cobyrinic acid a,c-diamide synthase: BTJ_849.

Cobalamin biosynthesis, aerobic, uroporphyrinogen III => precorrin 2 => cobyrinate a,c-diamide (module M00925, partly present)
(1) Uroporphyrinogen III <=> Precorrin 2. Reaction R03194 (cobA, BTJ_1550), as in step 1 of module M00924.
